Terpenoid backbone biosynthesis in an organism or community that the file does not name
Subsystem of Methylacidiphylum fumariolicum Pic - GEMv1.0.2 (cristalzucsd/Methylacidiphilum_fumariolicum), a genome-scale metabolic model of an organism or community that the file does not name. It holds 3 reactions and 4 genes.
The model file names no subsystems; reactions are grouped by the subsystem or pathway that their identifiers have in BiGG, VMH, KEGG or MetaCyc, so a group may be only a fragment of its pathway.

1. RXN0-882, EC 1.17.7.1
   H+ + 2 a reduced ferredoxin [iron-sulfur] cluster + 2-C-methyl-D-erythritol-2,4-cyclodiphosphate → (E)-4-hydroxy-3-methylbut-2-en-1-yl diphosphate + 2 an oxidized ferredoxin [iron-sulfur] cluster + H2O  (cytosol)
   Genes: ispG [KZZ20_RS03990]

2. 1-hydroxy-2-methyl-2-(E)-butenyl 4-diphosphate reductase (dmpp), EC 1.17.7.4
   (E)-4-hydroxy-3-methylbut-2-en-1-yl diphosphate + 2 H+ + 2 a reduced ferredoxin [iron-sulfur] cluster → prenyl diphosphate + 2 an oxidized ferredoxin [iron-sulfur] cluster + H2O  (cytosol)
   Genes: KZZ20_RS04480

3. Hexaprenyl diphosphate synthase ((2E,6E)-farnesyl-diphosphate specific), EC 2.5.1.83
   3 isopentenyl diphosphate + (2E,6E)-farnesyl diphosphate ⇌ all-trans-hexaprenyl diphosphate + 3 diphosphate  (cytosol)
   Genes: KZZ20_RS02530 or KZZ20_RS07675

Genes: KZZ20_RS04480, ispG, KZZ20_RS02530, KZZ20_RS07675